B. uniformis H1 (complicatedZ/CGP): Cysteine and methionine metabolism
Organism: an organism or community that the file does not name
15 reactions and 19 genes.
The model file names no subsystems; reactions are grouped by the subsystem or pathway that their identifiers have in BiGG, VMH, KEGG or MetaCyc, so a group may be only a fragment of its pathway.

1. acetyl-CoA:L-serine O-acetyltransferase (rxn00423_c0), EC 2.3.1.30
   Acetyl-CoA + L-Serine => CoA + O-Acetyl-L-serine  (cytosol)
   Genes: FBJFAGJM_00962 or FBJFAGJM_03688

2. O3-acetyl-L-serine:hydrogen-sulfide 2-amino-2-carboxyethyltransferase (rxn00649_c0), EC 2.5.1.47, 2.5.1.65
   H2S + O-Acetyl-L-serine => Acetate + L-Cysteine  (cytosol)
   Genes: FBJFAGJM_00559 or FBJFAGJM_03687

3. L-Cysteine:2-oxoglutarate aminotransferase (rxn00647_c0), EC 2.6.1.1, 2.6.1.3
   2-Oxoglutarate + L-Cysteine <=> L-Glutamate + Mercaptopyruvate  (cytosol)
   Genes: FBJFAGJM_02701 or FBJFAGJM_01231 or FBJFAGJM_02871

4. O-Succinyl-L-homoserine succinate-lyase (adding cysteine) (rxn15395_c0), EC 2.5.1.48, 4.2.99.9
   L-Cysteine + O-Succinyl-L-homoserine <=> Succinate + H+ + (2R)-2-azaniumyl-4-{[(2R)-2-azaniumyl-2-carboxylatoethyl]sulfanyl}butanoate  (cytosol)
   Genes: FBJFAGJM_00741 or FBJFAGJM_02404

5. Methylthioadenosine methylthioribohydrolase (rxn01021_c0), EC 3.2.2.16, 3.2.2.9
   H2O + 5-Methylthioadenosine <=> Adenine + 5-Methylthio-D-ribose  (cytosol)
   Genes: (FBJFAGJM_00695 or FBJFAGJM_03595) and (FBJFAGJM_00695 or FBJFAGJM_03595)

6. S-Adenosyl-L-homocysteine homocysteinylribohydrolase (rxn00143_c0), EC 3.2.2.9
   H2O + S-Adenosyl-homocysteine <=> Adenine + S-Ribosylhomocysteine  (cytosol)
   Genes: FBJFAGJM_00695 or FBJFAGJM_03595

7. O-acetyl-L-homoserine:hydrogen sulfide S-(3-amino-3-carboxypropyl)transferase (rxn00952_c0), EC 2.5.1.49, 4.2.99.10
   H2S + O-Acetyl-L-homoserine => Acetate + Homocysteine  (cytosol)
   Genes: FBJFAGJM_00741 or FBJFAGJM_02404

8. 5-Methyltetrahydrofolate:L-homocysteine S-methyltransferase (rxn00693_c0), EC 2.1.1.13
   Homocysteine + 5-Methyltetrahydrofolate <=> L-Methionine + Tetrahydrofolate  (cytosol)
   Genes: FBJFAGJM_00830 or FBJFAGJM_02295

9. ATP:L-methionine S-adenosyltransferase (rxn00126_c0), EC 2.5.1.6
   H2O + ATP + L-Methionine => Phosphate + PPi + S-Adenosyl-L-methionine + H+  (cytosol)
   Genes: FBJFAGJM_03380

10. S-adenosyl-L-methionine carboxy-lyase [(5-deoxy-5-adenosyl)(3-aminopropyl)methylsulfonium-forming] (rxn00127_c0), EC 4.1.1.50
   S-Adenosyl-L-methionine + H+ => CO2 + S-Adenosylmethioninamine  (cytosol)
   Genes: FBJFAGJM_01629

11. L-methionine:oxidized-thioredoxin S-oxidoreductase (rxn06077_c0), EC 1.8.4.13, 1.8.4.14
   H2O + L-Methionine + trdox <=> L-Methionine S-oxide + trdrd  (cytosol)
   Genes: FBJFAGJM_00021 or FBJFAGJM_02521

12. O-acetyl-L-homoserine acetate-lyase (L-homocysteine forming) (rxn06078_c0)
   H2S2O3 + O-Acetyl-L-homoserine + trdrd => Acetate + H+ + Sulfite + Homocysteine + trdox  (cytosol)
   Genes: FBJFAGJM_00741 or FBJFAGJM_02404

13. Succinyl-CoA:L-homoserine O-succinyltransferase (rxn01304_c0), EC 2.3.1.46
   Succinyl-CoA + L-Homoserine => CoA + O-Succinyl-L-homoserine  (cytosol)
   Genes: FBJFAGJM_00337

14. O4-succinyl-L-homoserine:hydrogen sulfide S-(3-amino-3-carboxypropyl)transferase (rxn05957_c0), EC 2.5.1.-, 2.5.1.48
   H2S + O-Succinyl-L-homoserine => Succinate + Homocysteine  (cytosol)
   Genes: FBJFAGJM_00741 or FBJFAGJM_02404

15. 3-Sulfino-L-alanine 4-carboxy-lyase (rxn00624_c0), EC 4.1.1.12
   H+ + 3-Sulfinoalanine <=> L-Alanine + Sulfur dioxide  (cytosol)
   Genes: FBJFAGJM_00794